A KEGG organism pathway
Organism: Rhodococcus erythropolis CCM2595 (Prokaryotes > Bacteria > Actinomycetota > Rhodococcus) (part 7 of 10)
Derived from the reference map by orthology, which does not show that the pathway is active here.

Further reactions:
- 1,2-Diacyl-sn-glycerol <=> Triacylglycerol. Triacylglycerol + CoA <=> 1,2-Diacyl-sn-glycerol + Acyl-CoA (R02251, EC 2.3.1.20). Catalysed by wax synthase / diacylglycerol O-acyltransferase: O5Y_05435, O5Y_05790, O5Y_07780, O5Y_10400, O5Y_13105; diacylglycerol O-acyltransferase / trehalose O-mycolyltransferase / mycolyltransferase Ag85: O5Y_01085, O5Y_06950, O5Y_07295, O5Y_07300, O5Y_08840, O5Y_15615, O5Y_16680, O5Y_18970, O5Y_19680, O5Y_19685, O5Y_25740.
- 2,5-Dioxopentanoate <=> 2-Oxoglutarate. 2,5-Dioxopentanoate + NADP+ + H2O <=> 2-Oxoglutarate + NADPH + H+ (R00264, EC 1.2.1.3). Catalysed by aldehyde dehydrogenase (NAD+): O5Y_04985, O5Y_15585, O5Y_23385, O5Y_27370.
- (S)-1-Pyrroline-5-carboxylate <=> L-Proline. L-Proline + NAD+ <=> (S)-1-Pyrroline-5-carboxylate + NADH + H+ (R01248, EC 1.5.1.2). Catalysed by pyrroline-5-carboxylate reductase: O5Y_07800.
- delta-Carotene <=> alpha-Carotene (R06962, EC 5.5.1.19). Catalysed by lycopene beta-cyclase: O5Y_14040.
- 1,6-Anhydro-N-acetyl-beta-muramate <=> N-Acetylmuramic acid 6-phosphate. ATP + 1,6-Anhydro-N-acetyl-beta-muramate + H2O <=> ADP + N-Acetylmuramic acid 6-phosphate (R12755, EC 2.7.1.170). Catalysed by anhydro-N-acetylmuramic acid kinase: anmK (O5Y_05575).
- dTDP-4-oxo-6-deoxy-D-glucose <=> dTDP-4-amino-4,6-dideoxy-D-galactose. dTDP-4-amino-4,6-dideoxy-D-galactose + 2-Oxoglutarate <=> dTDP-4-oxo-6-deoxy-D-glucose + L-Glutamate (R04438, EC 2.6.1.59). Catalysed by dTDP-4-amino-4,6-dideoxygalactose transaminase: O5Y_11525.
- Prephenate <=> 3-(4-Hydroxyphenyl)pyruvate. Prephenate + NAD+ <=> 3-(4-Hydroxyphenyl)pyruvate + CO2 + NADH + H+ (R01728, EC 1.3.1.12). Catalysed by prephenate dehydrogenase: O5Y_01580.
- L-Ornithine <=> D-Ornithine (R00672, EC 5.1.1.12). Catalysed by ornithine racemase: O5Y_18895.
- L-Arogenate <=> L-Phenylalanine. L-Arogenate <=> L-Phenylalanine + H2O + CO2 (R00691, EC 4.2.1.51). Catalysed by prephenate dehydratase: O5Y_00945.
- Sphingosine 1-phosphate <=> Ethanolamine phosphate. Sphingosine 1-phosphate <=> Ethanolamine phosphate + Hexadecenal (R06516, EC 4.1.2.27). Catalysed by sphinganine-1-phosphate aldolase: O5Y_15820, O5Y_27785.
- Betaine aldehyde <=> Betaine. Betaine aldehyde + NAD+ + H2O <=> Betaine + NADH + 2 H+ (R02565, EC 1.2.1.8). Catalysed by betaine-aldehyde dehydrogenase: O5Y_20710.
- Betaine aldehyde <=> Betaine. Betaine aldehyde + NADP+ + H2O <=> Betaine + NADPH + 2 H+ (R02566, EC 1.2.1.8). Catalysed by betaine-aldehyde dehydrogenase: O5Y_20710.
- Nitrite <=> Ammonia. Ammonia + 3 NAD+ + 2 H2O <=> Nitrite + 3 NADH + 3 H+ (R00787, EC 1.7.1.15). Catalysed by nitrite reductase (NADH) large subunit: O5Y_10555; nitrite reductase (NADH) small subunit: O5Y_10560.
- GDP-4-dehydro-6-deoxy-D-mannose <=> GDP-L-fucose. GDP-L-fucose + NADP+ <=> GDP-4-dehydro-6-deoxy-D-mannose + NADPH + H+ (R05692, EC 1.1.1.271). Catalysed by GDP-L-fucose synthase: O5Y_06160, O5Y_06220.
- UDP-alpha-D-galactose <=> UDP-alpha-D-galactofuranose (R00505, EC 5.4.99.9). Catalysed by UDP-galactopyranose mutase: O5Y_01060.
- Hexadecanoic acid <=> Palmitoyl-CoA. ATP + Hexadecanoic acid + CoA <=> AMP + Palmitoyl-CoA + Diphosphate (R01280, EC 6.2.1.3). Catalysed by long-chain-fatty-acid---CoA ligase: O5Y_00435, O5Y_00620, O5Y_01825, O5Y_16430, O5Y_18725, O5Y_19130, O5Y_23285, O5Y_23350, O5Y_24580, O5Y_26175, O5Y_26200, O5Y_26610.
- Ubiquinone + NADH + H+ => Ubiquinol + NAD+. Ubiquinone + NADH + H+ + 4 H+ <=> Ubiquinol + NAD+ + 4 H+ (R11945, EC 7.1.1.2). Catalysed by NADH-quinone oxidoreductase subunit A: O5Y_12520; NADH-quinone oxidoreductase subunit B: O5Y_12515; NADH-quinone oxidoreductase subunit C: O5Y_12510; NADH-quinone oxidoreductase subunit D: O5Y_12505; NADH-quinone oxidoreductase subunit E: O5Y_12500; NADH-quinone oxidoreductase subunit F: O5Y_12495; NADH-quinone oxidoreductase subunit G: O5Y_12490; NADH-quinone oxidoreductase subunit H: O5Y_12485; NADH-quinone oxidoreductase subunit I: O5Y_12480; NADH-quinone oxidoreductase subunit J: O5Y_12475; NADH-quinone oxidoreductase subunit K: O5Y_12470; NADH-quinone oxidoreductase subunit L: O5Y_12465; NADH-quinone oxidoreductase subunit M: O5Y_12460; NADH-quinone oxidoreductase subunit N: O5Y_12455.
- D-Ribose 5-phosphate <=> 5-Phospho-alpha-D-ribose 1-diphosphate. ATP + D-Ribose 5-phosphate <=> AMP + 5-Phospho-alpha-D-ribose 1-diphosphate (R01049, EC 2.7.6.1). Catalysed by ribose-phosphate pyrophosphokinase: O5Y_20205.
- D-Ribose 5-phosphate + D-Glyceraldehyde 3-phosphate + L-Glutamine <=> Pyridoxal phosphate. D-Ribose 5-phosphate + D-Glyceraldehyde 3-phosphate + L-Glutamine <=> Pyridoxal phosphate + L-Glutamate + 3 H2O + Orthophosphate (R10089, EC 4.3.3.6). Catalysed by pyridoxal 5'-phosphate synthase pdxS subunit: O5Y_13260; pyridoxal 5'-phosphate synthase pdxT subunit: O5Y_13295.
- 2-Oxoadipate <=> Glutaryl-CoA. 2-Oxoadipate + CoA + NAD+ <=> Glutaryl-CoA + CO2 + NADH + H+ (R01933, EC 1.2.1.-). Catalysed by dihydrolipoyl dehydrogenase: O5Y_07310, O5Y_21660, O5Y_28675.
- 3-Dehydroshikimate <=> 3,4-Dihydroxybenzoate. 3-Dehydroshikimate <=> 3,4-Dihydroxybenzoate + H2O (R01627, EC 4.2.1.118). Catalysed by 3-dehydroshikimate dehydratase: O5Y_17575.
- 6-Deoxy-6-sulfo-D-fructose <=> 6-Deoxy-6-sulfo-D-fructose 1-phosphate. ATP + 6-Deoxy-6-sulfo-D-fructose <=> ADP + 6-Deoxy-6-sulfo-D-fructose 1-phosphate (R10970, EC 2.7.1.184). Catalysed by sulfofructose kinase: O5Y_25050.
- Malonyl-[acyl-carrier protein] + Hexadecanoyl-[acp] <=> 3-Oxostearoyl-[acp]. Hexadecanoyl-[acp] + Malonyl-[acyl-carrier protein] <=> 3-Oxostearoyl-[acp] + Acyl-carrier protein + CO2 (R07762, EC 2.3.1.-). Catalysed by fatty acid synthase, bacteria type: O5Y_17935.
- 3-Oxostearoyl-[acp] <=> (3R)-3-Hydroxyoctadecanoyl-[acyl-carrier protein]. 3-Oxostearoyl-[acp] + NADPH + H+ <=> (3R)-3-Hydroxyoctadecanoyl-[acyl-carrier protein] + NADP+ (R07763, EC 1.1.1.100, 2.3.1.-). Catalysed by 3-oxoacyl-[acyl-carrier protein] reductase: O5Y_03950, fabG2, O5Y_17130, O5Y_22545, O5Y_22945, O5Y_23235, O5Y_23315, O5Y_23325, O5Y_23490, O5Y_24015, fabG4, O5Y_24800, O5Y_25960, O5Y_26135; fatty acid synthase, bacteria type: O5Y_17935.
- (3R)-3-Hydroxyoctadecanoyl-[acyl-carrier protein] <=> (2E)-Octadecenoyl-[acp]. (3R)-3-Hydroxyoctadecanoyl-[acyl-carrier protein] <=> (2E)-Octadecenoyl-[acp] + H2O (R07764, EC 2.3.1.-). Catalysed by fatty acid synthase, bacteria type: O5Y_17935.
- (2E)-Octadecenoyl-[acp] <=> Octadecanoyl-[acyl-carrier protein]. (2E)-Octadecenoyl-[acp] + NADH + H+ <=> Octadecanoyl-[acyl-carrier protein] + NAD+ (R07765, EC 2.3.1.-). Catalysed by fatty acid synthase, bacteria type: O5Y_17935.
- Octanoic acid <=> [Lipoyl-carrier protein E2]-N6-octanoyl-L-lysine. ATP + Octanoic acid + Lipoyl-carrier protein E2 <=> [Lipoyl-carrier protein E2]-N6-octanoyl-L-lysine + AMP + Diphosphate (R12429, EC 6.3.1.20). Catalysed by lipoate---protein ligase: O5Y_12310.
- Retinol <=> Retinal. Retinol + NAD+ <=> Retinal + NADH + H+ (R02124, EC 1.1.1.1). Catalysed by S-(hydroxymethyl)glutathione dehydrogenase / alcohol dehydrogenase: O5Y_16915, O5Y_25825; alcohol dehydrogenase, propanol-preferring: O5Y_11210, O5Y_27140.
- CoA <=> Acyl-carrier protein. CoA + Apo-[acyl-carrier protein] <=> Adenosine 3',5'-bisphosphate + Acyl-carrier protein (R01625, EC 2.7.8.7). Catalysed by holo-[acyl-carrier protein] synthase: acpS (O5Y_17930), O5Y_20180; enterobactin synthetase component D / holo-[acyl-carrier protein] synthase: O5Y_12115.
- Acyl-carrier protein <=> Pantetheine 4'-phosphate. Acyl-carrier protein + H2O <=> Pantetheine 4'-phosphate + Apo-[acyl-carrier protein] (R01623, EC 3.1.4.14). Catalysed by [acyl-carrier-protein] phosphodiesterase: O5Y_12110.
- Pantetheine 4'-phosphate <=> Dephospho-CoA. Dephospho-CoA + H2O <=> Pantetheine 4'-phosphate + AMP (R03036, EC 3.6.1.9). Catalysed by nucleoside triphosphate diphosphatase: O5Y_20145.
- Hexadecanoyl-[acp] <=> Hexadecenoyl-[acyl-carrier protein]. Hexadecanoyl-[acp] + 2 Reduced ferredoxin + Oxygen + 2 H+ <=> Hexadecenoyl-[acyl-carrier protein] + 2 Oxidized ferredoxin + 2 H2O (R08161, EC 1.14.19.2). Catalysed by acyl-[acyl-carrier protein] desaturase: O5Y_22685.
- Hexadecanoyl-[acp] <=> Palmitoyl-CoA. Hexadecanoyl-[acp] + CoA <=> Palmitoyl-CoA + Acyl-carrier protein (R10700, EC 2.3.1.-). Catalysed by fatty acid synthase, bacteria type: O5Y_17935.
- Malonyl-CoA <=> 3-Hydroxyhexadeca-4,6,8,10,12,14-hexaenoyl-[acp]. 8 Malonyl-CoA + 7 NADPH + 7 H+ + Acyl-carrier protein <=> 3-Hydroxyhexadeca-4,6,8,10,12,14-hexaenoyl-[acp] + 8 CoA + 8 CO2 + 6 H2O + 7 NADP+ (R11435). Catalysed by enediyne polyketide synthase: O5Y_01845.
- Acetoacetyl-CoA <=> Acetoacetate. Succinyl-CoA + Acetoacetate <=> Succinate + Acetoacetyl-CoA (R00410, EC 2.8.3.5). Catalysed by 3-oxoacid CoA-transferase subunit A: O5Y_05540, O5Y_08810, O5Y_25095; 3-oxoacid CoA-transferase subunit B: O5Y_05535, O5Y_08815, O5Y_25090.
- Acetoacetyl-CoA <=> (S)-3-Hydroxybutanoyl-CoA. (S)-3-Hydroxybutanoyl-CoA + NADP+ <=> Acetoacetyl-CoA + NADPH + H+ (R01976, EC 1.1.1.157). Catalysed by 3-hydroxybutyryl-CoA dehydrogenase: O5Y_07495, O5Y_23735, O5Y_26470.
- (S)-3-Hydroxybutanoyl-CoA <=> (R)-3-Hydroxybutanoyl-CoA (R03276, EC 5.1.2.3). Catalysed by 3-hydroxyacyl-CoA dehydrogenase / enoyl-CoA hydratase / 3-hydroxybutyryl-CoA epimerase: O5Y_01865.
- (R)-3-Hydroxybutanoyl-CoA <=> Poly-beta-hydroxybutyrate. n (R)-3-Hydroxybutanoyl-CoA <=> Poly-beta-hydroxybutyrate + n CoA (R04254, EC 2.3.1.304). Catalysed by poly[(R)-3-hydroxyalkanoate] polymerase subunit PhaC: O5Y_23075.
- 3-Oxopropanoate <=> beta-Alanine. beta-Alanine + 2-Oxoglutarate <=> 3-Oxopropanoate + L-Glutamate (R00908, EC 2.6.1.19). Catalysed by 4-aminobutyrate aminotransferase / (S)-3-amino-2-methylpropionate transaminase / 5-aminovalerate transaminase: O5Y_02780, O5Y_26530.
- Propanoyl-CoA <=> Propanoyl phosphate. Propanoyl-CoA + Orthophosphate <=> Propanoyl phosphate + CoA (R00921, EC 2.3.1.8). Catalysed by phosphate acetyltransferase: O5Y_06975.
- Propanoyl-CoA <=> 2-Methylacetoacetyl-CoA. Propanoyl-CoA + Acetyl-CoA <=> CoA + 2-Methylacetoacetyl-CoA (R00927, EC 2.3.1.16). Catalysed by acetyl-CoA acyltransferase: O5Y_03960, O5Y_04120, O5Y_24180, O5Y_26115, O5Y_00720, O5Y_06705, O5Y_13095, O5Y_23300, O5Y_23345, O5Y_24170, O5Y_24570, O5Y_26860.
- Propanoyl-CoA <=> Enzyme N6-(S-propyldihydrolipoyl)lysine. Propanoyl-CoA + Enzyme N6-(dihydrolipoyl)lysine <=> CoA + Enzyme N6-(S-propyldihydrolipoyl)lysine (R10998, EC 2.3.1.168). Catalysed by 2-oxoisovalerate dehydrogenase E2 component (dihydrolipoyl transacylase): O5Y_18530, O5Y_28680.
- 2-Chloro-3-oxoadipate <=> 2,5-Dichloro-4-oxohex-2-enedioate. 2,5-Dichloro-4-oxohex-2-enedioate + 2 NADH + 2 H+ <=> 2-Chloro-3-oxoadipate + Hydrochloric acid + 2 NAD+ (R06848, EC 1.3.1.32). Catalysed by maleylacetate reductase: O5Y_03880, O5Y_27865.
- 2,5-Dichloro-4-oxohex-2-enedioate <=> 2,5-Dichloro-carboxymethylenebut-2-en-4-olide. 2,5-Dichloro-carboxymethylenebut-2-en-4-olide + H2O <=> 2,5-Dichloro-4-oxohex-2-enedioate (R06835, EC 3.1.1.45). Catalysed by carboxymethylenebutenolidase: O5Y_01500, O5Y_25140, O5Y_26015.
- Fumarate <=> L-Aspartate. L-Aspartate <=> Fumarate + Ammonia (R00490, EC 4.3.1.1). Catalysed by aspartate ammonia-lyase: aspA (O5Y_26925).
- L-Glutamate <=> L-Glutamine. L-Glutamine + H2O <=> L-Glutamate + Ammonia (R00256, EC 3.5.1.2, 6.3.5.5). Catalysed by glutaminase: O5Y_13055; carbamoyl-phosphate synthase large subunit: carB; carbamoyl-phosphate synthase small subunit: O5Y_13735; phosphoribosylformylglycinamidine synthase subunit PurQ / glutaminase: O5Y_04735.
- L-Glutamate <=> D-Glutamate (R00260, EC 5.1.1.3). Catalysed by glutamate racemase: O5Y_08495.
- 2-Oxoglutarate <=> L-Glutamate. 2 L-Glutamate + NADP+ <=> L-Glutamine + 2-Oxoglutarate + NADPH + H+ (R00114, EC 1.4.1.13). Catalysed by glutamate synthase (NADPH) large chain: O5Y_00275, O5Y_15415, O5Y_27080; glutamate synthase (NADPH) small chain: gltD, O5Y_15410.
- L-Glutamate <=> (S)-1-Pyrroline-5-carboxylate. (S)-1-Pyrroline-5-carboxylate + NAD+ + 2 H2O <=> L-Glutamate + NADH + H+ (R00707, EC 1.2.1.88). Catalysed by 1-pyrroline-5-carboxylate dehydrogenase: O5Y_22215.
- 2-Oxoglutarate <=> L-Glutamate. L-Glutamate + NAD+ + H2O <=> 2-Oxoglutarate + Ammonia + NADH + H+ (R00243, EC 1.4.1.2). Catalysed by glutamate dehydrogenase: O5Y_02770, O5Y_17710, O5Y_24290.
- L-erythro-4-Hydroxyglutamate <=> L-1-Pyrroline-3-hydroxy-5-carboxylate. L-1-Pyrroline-3-hydroxy-5-carboxylate + NAD+ + 2 H2O <=> L-erythro-4-Hydroxyglutamate + NADH + H+ (R04444, EC 1.2.1.88). Catalysed by 1-pyrroline-5-carboxylate dehydrogenase: O5Y_22215.
- L-erythro-4-Hydroxyglutamate <=> L-1-Pyrroline-3-hydroxy-5-carboxylate. L-1-Pyrroline-3-hydroxy-5-carboxylate + NADP+ + 2 H2O <=> L-erythro-4-Hydroxyglutamate + NADPH + H+ (R04445, EC 1.2.1.88). Catalysed by 1-pyrroline-5-carboxylate dehydrogenase: O5Y_22215.
- L-erythro-4-Hydroxyglutamate <=> L-4-Hydroxyglutamate semialdehyde. L-erythro-4-Hydroxyglutamate + NADH + H+ <=> L-4-Hydroxyglutamate semialdehyde + NAD+ + H2O (R05051, EC 1.2.1.88). Catalysed by 1-pyrroline-5-carboxylate dehydrogenase: O5Y_22215.
- Glyoxylate <=> Glycolate. Glycolate + Acceptor <=> Glyoxylate + Reduced acceptor (R00476, EC 1.1.99.14). Catalysed by glycolate dehydrogenase FAD-linked subunit: O5Y_00130, O5Y_05750, O5Y_12830, O5Y_19140, O5Y_24325.
- Pyridoxine <=> Pyridoxine phosphate. ATP + Pyridoxine <=> ADP + Pyridoxine phosphate (R01909, EC 2.7.1.35). Catalysed by pyridoxine kinase: O5Y_14895.
- Hydroxypyruvate <=> 2-Hydroxy-3-oxopropanoate (R01394, EC 5.3.1.22). Catalysed by hydroxypyruvate isomerase: O5Y_09760.
- Glycine <=> L-Threonine. L-Threonine <=> Glycine + Acetaldehyde (R00751, EC 4.1.2.48). Catalysed by threonine aldolase: O5Y_26825.
- L-Aspartate <=> D-Aspartate (R00491, EC 5.1.1.13). Catalysed by aspartate racemase: O5Y_26080.
- (S)-Lactate <=> Acetate. (S)-Lactate + Oxygen <=> Acetate + CO2 + H2O (R00319, EC 1.13.12.4). Catalysed by lactate 2-monooxygenase: O5Y_01305.
- Acetate <=> Acetyl adenylate. ATP + Acetate <=> Diphosphate + Acetyl adenylate (R00316, EC 6.2.1.1). Catalysed by acetyl-CoA synthetase: O5Y_02390, O5Y_11715, O5Y_27435.
- Acetyl adenylate <=> Acetyl-CoA. Acetyl adenylate + CoA <=> AMP + Acetyl-CoA (R00236, EC 6.2.1.1). Catalysed by acetyl-CoA synthetase: O5Y_02390, O5Y_11715, O5Y_27435.
- Acetaldehyde <=> Acetate. Acetaldehyde + NAD+ + H2O <=> Acetate + NADH + H+ (R00710, EC 1.2.1.3). Catalysed by aldehyde dehydrogenase (NAD+): O5Y_04985, O5Y_15585, O5Y_23385, O5Y_27370.
- Acetaldehyde <=> Acetate. Acetaldehyde + NADP+ + H2O <=> Acetate + NADPH + H+ (R00711, EC 1.2.1.-). Catalysed by aldehyde dehydrogenase: O5Y_08680.
- Acetyl phosphate <=> Acetate. Acetyl phosphate + H2O <=> Acetate + Orthophosphate (R00317, EC 3.6.1.7). Catalysed by acylphosphatase: O5Y_11440.
- Pyruvate <=> Acetyl-CoA. Pyruvate + CoA + NAD+ <=> Acetyl-CoA + CO2 + NADH + H+ (R00209, EC 1.2.1.104). Catalysed by pyruvate dehydrogenase E1 component: O5Y_00315, aceE (O5Y_16875); dihydrolipoyl dehydrogenase: O5Y_07310, O5Y_21660, O5Y_28675; pyruvate dehydrogenase E2 component (dihydrolipoyllysine-residue acetyltransferase): O5Y_16590, O5Y_21665.
- Pyruvate <=> (S)-Lactate. (S)-Lactate + NAD+ <=> Pyruvate + NADH + H+ (R00703, EC 1.1.1.27). Catalysed by L-lactate dehydrogenase: O5Y_19730.
- Pyruvate <=> L-Cysteine. L-Cysteine + H2O <=> Hydrogen sulfide + Pyruvate + Ammonia (R00782, EC 4.4.1.1). Catalysed by cystathionine gamma-lyase: O5Y_11340.
- L-Cystine <=> Thiocysteine. L-Cystine + H2O <=> Pyruvate + Ammonia + Thiocysteine (R02408, EC 4.4.1.1). Catalysed by cystathionine gamma-lyase: O5Y_11340.
- L-Cysteate <=> Pyruvate. L-Cysteate + H2O <=> Pyruvate + HSO3- + Ammonia (R07634, EC 4.4.1.25). Catalysed by L-cysteate sulfo-lyase: O5Y_26010.
- D-Alanine <=> D-Alanyl-D-alanine. ATP + 2 D-Alanine <=> ADP + Orthophosphate + D-Alanyl-D-alanine (R01150, EC 6.3.2.4). Catalysed by D-alanine-D-alanine ligase: ddl (O5Y_11345).
- Pyruvate <=> Mercaptopyruvate. Mercaptopyruvate + Thioredoxin <=> Hydrogen sulfide + Pyruvate + Thioredoxin disulfide (R03105, EC 2.8.1.2). Catalysed by thiosulfate/3-mercaptopyruvate sulfurtransferase: O5Y_05700, O5Y_10140, O5Y_16710, O5Y_18490, O5Y_22785.
- Pyruvate <=> Acetate. Pyruvate + Ubiquinone + H2O <=> Acetate + Ubiquinol + CO2 (R03145, EC 1.2.5.1). Catalysed by pyruvate dehydrogenase (quinone): O5Y_16145.
- L-Cysteine + [Enzyme]-cysteine <=> [Enzyme]-S-sulfanylcysteine. [Enzyme]-cysteine + L-Cysteine <=> [Enzyme]-S-sulfanylcysteine + L-Alanine (R07460, EC 2.8.1.7). Catalysed by cysteine desulfurase: O5Y_11140.
- 3-Sulfino-L-alanine <=> Hypotaurine. 3-Sulfino-L-alanine <=> Hypotaurine + CO2 (R02466, EC 4.1.1.15). Catalysed by glutamate decarboxylase: O5Y_16195.
- Taurine <=> L-Cysteate. L-Cysteate <=> Taurine + CO2 (R01682, EC 4.1.1.15). Catalysed by glutamate decarboxylase: O5Y_16195.
- Phosphoenolpyruvate <=> Pyruvate. Nucleoside triphosphate + Pyruvate <=> NDP + Phosphoenolpyruvate (R02320, EC 2.7.1.40). Catalysed by pyruvate kinase: O5Y_15405.
- Phosphoenolpyruvate <=> Enolpyruvoyl-2-diphospho-5'-guanosine. Phosphoenolpyruvate + GTP <=> Enolpyruvoyl-2-diphospho-5'-guanosine + Diphosphate (R12646, EC 2.7.7.105). Catalysed by 2-phospho-L-lactate/phosphoenolpyruvate guanylyltransferase: O5Y_11330.
- Enolpyruvoyl-2-diphospho-5'-guanosine <=> Dehydro coenzyme F420-0. Enolpyruvoyl-2-diphospho-5'-guanosine + 7,8-Didemethyl-8-hydroxy-5-deazariboflavin <=> GMP + Dehydro coenzyme F420-0 (R12648, EC 2.7.8.28). Catalysed by LPPG:FO 2-phospho-L-lactate transferase: O5Y_10285.
- Dehydro coenzyme F420-0 <=> Coenzyme F420-0. Coenzyme F420-0 + FMN <=> Dehydro coenzyme F420-0 + Reduced FMN (R12720, EC 1.3.8.17). Catalysed by dehydro coenzyme F420 reductase / coenzyme F420-0:L-glutamate ligase / coenzyme F420-1:gamma-L-glutamate ligase: O5Y_10280.
- Oxaloacetate <=> L-Aspartate. L-Aspartate + H2O + Oxygen <=> Oxaloacetate + Ammonia + Hydrogen peroxide (R00357, EC 1.4.3.16). Catalysed by L-aspartate oxidase: O5Y_15900.
- 2-Oxoglutarate <=> Succinyl-CoA. 2-Oxoglutarate + CoA + NAD+ <=> Succinyl-CoA + CO2 + NADH + H+ (R08549, EC 1.2.1.105). Catalysed by dihydrolipoyl dehydrogenase: O5Y_07310, O5Y_21660, O5Y_28675; multifunctional 2-oxoglutarate metabolism enzyme: kgd.
- D-Glutamate <=> D-Glutamine. D-Glutamine + H2O <=> D-Glutamate + Ammonia (R01579, EC 3.5.1.2). Catalysed by glutaminase: O5Y_13055; phosphoribosylformylglycinamidine synthase subunit PurQ / glutaminase: O5Y_04735.
- (3S)-Citramalyl-CoA <=> (S)-2-Methylmalate. Succinyl-CoA + (S)-2-Methylmalate <=> Succinate + (3S)-Citramalyl-CoA (R03154, EC 2.8.3.22). Catalysed by itaconate CoA-transferase: O5Y_24645.
- Lanosterol <=> 4,4-Dimethyl-5alpha-cholesta-8,14,24-trien-3beta-ol. Lanosterol + 6 Reduced ferredoxin + 6 H+ + 3 Oxygen <=> 4,4-Dimethyl-5alpha-cholesta-8,14,24-trien-3beta-ol + Formate + 6 Oxidized ferredoxin + 4 H2O (R12323, EC 1.14.15.36). Catalysed by sterol 14alpha-demethylase: O5Y_15560.
- 5'-Methylthioadenosine <=> 5'-S-Methyl-5'-thioinosine. 5'-Methylthioadenosine + H2O <=> 5'-S-Methyl-5'-thioinosine + Ammonia (R09660, EC 3.5.4.31). Catalysed by 5-methylthioadenosine/S-adenosylhomocysteine deaminase: O5Y_10725.
- Succinate semialdehyde <=> 2,4-Dihydroxyhept-2-enedioate. Succinate semialdehyde + Pyruvate <=> 2,4-Dihydroxyhept-2-enedioate (R01647, EC 4.1.2.52). Catalysed by 4-hydroxy-2-oxoheptanedioate aldolase: O5Y_07590.
- 2-Methylpropanoyl-CoA <=> 2-Methylprop-2-enoyl-CoA. 2-Methylpropanoyl-CoA + Acceptor <=> 2-Methylprop-2-enoyl-CoA + Reduced acceptor (R02661, EC 1.3.8.5, 1.3.8.7). Catalysed by acyl-CoA dehydrogenase: O5Y_01050, O5Y_02045, O5Y_08405, O5Y_10735, O5Y_12015, O5Y_20170, O5Y_23210, O5Y_23340, O5Y_23365, O5Y_23380, O5Y_24810, O5Y_26150; short-chain 2-methylacyl-CoA dehydrogenase: O5Y_08795.
- 2-Methylprop-2-enoyl-CoA <=> (S)-3-Hydroxyisobutyryl-CoA. 2-Methylprop-2-enoyl-CoA + H2O <=> (S)-3-Hydroxyisobutyryl-CoA (R04224, EC 4.2.1.17). Catalysed by enoyl-CoA hydratase: O5Y_11075, O5Y_18350; 3-hydroxyacyl-CoA dehydrogenase / enoyl-CoA hydratase / 3-hydroxybutyryl-CoA epimerase: O5Y_01865.
- (S)-3-Hydroxyisobutyrate <=> (S)-Methylmalonate semialdehyde. (S)-3-Hydroxyisobutyrate + NAD+ <=> (S)-Methylmalonate semialdehyde + NADH + H+ (R05066, EC 1.1.1.31). Catalysed by 3-hydroxyisobutyrate dehydrogenase: O5Y_18355.
- (S)-Methylmalonate semialdehyde <=> Propanoyl-CoA. (S)-Methylmalonate semialdehyde + CoA + NAD+ <=> Propanoyl-CoA + CO2 + NADH + H+ (R00935, EC 1.2.1.27). Catalysed by malonate-semialdehyde dehydrogenase (acetylating) / methylmalonate-semialdehyde dehydrogenase: O5Y_09675, O5Y_18370.
- (S)-Methylmalonate semialdehyde <=> Methylmalonate. (S)-Methylmalonate semialdehyde + NAD+ + H2O <=> Methylmalonate + NADH + H+ (R03869, EC 1.2.1.3). Catalysed by aldehyde dehydrogenase (NAD+): O5Y_04985, O5Y_15585, O5Y_23385, O5Y_27370.
- (S)-Methylmalonate semialdehyde <=> L-3-Aminoisobutanoate. L-3-Aminoisobutanoate + 2-Oxoglutarate <=> (S)-Methylmalonate semialdehyde + L-Glutamate (R04188, EC 2.6.1.22). Catalysed by 4-aminobutyrate aminotransferase / (S)-3-amino-2-methylpropionate transaminase / 5-aminovalerate transaminase: O5Y_02780, O5Y_26530.
- 2-Methylpropanoyl-CoA <=> [Dihydrolipoyllysine-residue (2-methylpropanoyl)transferase] S-(2-methylpropanoyl)dihydrolipoyllysine. 2-Methylpropanoyl-CoA + Enzyme N6-(dihydrolipoyl)lysine <=> CoA + [Dihydrolipoyllysine-residue (2-methylpropanoyl)transferase] S-(2-methylpropanoyl)dihydrolipoyllysine (R02662, EC 2.3.1.168). Catalysed by 2-oxoisovalerate dehydrogenase E2 component (dihydrolipoyl transacylase): O5Y_18530, O5Y_28680.
- D-Phenylalanine <=> Phenylpyruvate. D-Phenylalanine + H2O + Quinone <=> Phenylpyruvate + Ammonia + Hydroquinone (R01374, EC 1.4.5.1). Catalysed by D-amino-acid dehydrogenase: O5Y_07220.
- Phenylpyruvate <=> 2-Hydroxyphenylacetate. Phenylpyruvate + Oxygen <=> 2-Hydroxyphenylacetate + CO2 (R01372, EC 1.13.11.27). Catalysed by 4-hydroxyphenylpyruvate dioxygenase: O5Y_23970.
- 2-Phenylacetamide <=> Phenylacetic acid. 2-Phenylacetamide + H2O <=> Phenylacetic acid + Ammonia (R02540, EC 3.5.1.4). Catalysed by amidase: O5Y_00745, amiE (O5Y_02370), O5Y_17190, O5Y_17900, O5Y_23700, O5Y_25815, O5Y_27290, O5Y_27750, O5Y_27795, O5Y_28375, O5Y_28510.
- Phenylacetic acid <=> Phenylacetaldehyde. Phenylacetaldehyde + NAD+ + H2O <=> Phenylacetic acid + NADH + H+ (R02536, EC 1.2.1.39). Catalysed by phenylacetaldehyde dehydrogenase: O5Y_08730.
- Maleylpyruvate <=> 3-Fumarylpyruvate (R03868, EC 5.2.1.4). Catalysed by maleylpyruvate isomerase: O5Y_10575.
- L-Phenylalanine <=> 2-Phenylacetamide. L-Phenylalanine + Oxygen <=> 2-Phenylacetamide + CO2 (R00698, EC 1.11.1.21). Catalysed by catalase-peroxidase: O5Y_05620.
- 4-Hydroxyphenylacetaldehyde <=> 4-Hydroxyphenylacetate. 4-Hydroxyphenylacetaldehyde + NAD+ + H2O <=> 4-Hydroxyphenylacetate + NADH + H+ (R02695, EC 1.2.1.39). Catalysed by phenylacetaldehyde dehydrogenase: O5Y_08730.
- 4-Hydroxyphenylacetate <=> 3,4-Dihydroxyphenylacetate. 4-Hydroxyphenylacetate + Oxygen + NADH + H+ <=> 3,4-Dihydroxyphenylacetate + NAD+ + H2O (R02698, EC 1.14.14.9). Catalysed by 4-hydroxyphenylacetate 3-monooxygenase: O5Y_25790, O5Y_28105.
- Mandelonitrile <=> Prunasin. Prunasin + H2O <=> Mandelonitrile + D-Glucose (R02558, EC 3.2.1.21). Catalysed by beta-glucosidase: O5Y_17595; beta-glucosidase: O5Y_13185, O5Y_15770.
- Prunasin <=> Amygdalin. Prunasin + D-Glucose <=> Amygdalin + H2O (R02985, EC 3.2.1.21). Catalysed by beta-glucosidase: O5Y_17595; beta-glucosidase: O5Y_13185, O5Y_15770.
- Quercetin <=> Isoquercitrin. Isoquercitrin + H2O <=> Quercetin + beta-D-Glucose (R13065, EC 3.2.1.21). Catalysed by beta-glucosidase: O5Y_17595; beta-glucosidase: O5Y_13185, O5Y_15770.
- Ferulate <=> Feruloyl-CoA. Ferulate + CoA + ATP <=> Feruloyl-CoA + Products of ATP breakdown (R05744, EC 6.2.1.34). Catalysed by trans-feruloyl-CoA synthase: O5Y_28480.
- 4-Coumaryl alcohol <=> p-Hydroxyphenyl lignin (R04007, EC 1.11.1.21). Catalysed by catalase-peroxidase: O5Y_05620.
- Coniferyl alcohol <=> Guaiacyl lignin (R02596, EC 1.11.1.21). Catalysed by catalase-peroxidase: O5Y_05620.
- Sinapyl alcohol <=> Syringyl lignin (R03919, EC 1.11.1.21). Catalysed by catalase-peroxidase: O5Y_05620.
- Itaconate <=> Itaconyl-CoA. ATP + Itaconate + CoA <=> ADP + Orthophosphate + Itaconyl-CoA (R02404, EC 6.2.1.5). Catalysed by succinyl-CoA synthetase alpha subunit: O5Y_20795; succinyl-CoA synthetase beta subunit: sucC.
- Itaconate <=> Itaconyl-CoA. Succinyl-CoA + Itaconate <=> Succinate + Itaconyl-CoA (R02407, EC 2.8.3.-). Catalysed by itaconate CoA-transferase: O5Y_24645.
- 2-Aminomuconate <=> gamma-Oxalocrotonate. 2-Aminomuconate + H2O <=> gamma-Oxalocrotonate + Ammonia (R03887, EC 3.5.99.5). Catalysed by 2-aminomuconate deaminase: O5Y_02270.
- 2-Deoxy-5-keto-D-gluconic acid 6-phosphate <=> 2-Deoxy-5-keto-D-gluconic acid. 2-Deoxy-5-keto-D-gluconic acid + ATP <=> 2-Deoxy-5-keto-D-gluconic acid 6-phosphate + ADP (R05661, EC 2.7.1.92). Catalysed by 5-dehydro-2-deoxygluconokinase: O5Y_09710.
- D-Fructose 6-phosphate <=> D-Fructose 1,6-bisphosphate. Diphosphate + D-Fructose 6-phosphate <=> Orthophosphate + D-Fructose 1,6-bisphosphate (R00764, EC 2.7.1.90). Catalysed by ATP-dependent phosphofructokinase / diphosphate-dependent phosphofructokinase: O5Y_11200.
- GTP <=> GMP. GTP + H2O <=> GMP + Diphosphate (R00426, EC 3.6.1.9). Catalysed by nucleoside triphosphate diphosphatase: O5Y_20145.
- GTP <=> Guanosine 3'-diphosphate 5'-triphosphate. ATP + GTP <=> AMP + Guanosine 3'-diphosphate 5'-triphosphate (R00429, EC 2.7.6.5). Catalysed by GTP diphosphokinase / guanosine-3',5'-bis(diphosphate) 3'-diphosphatase: O5Y_13375; GTP pyrophosphokinase: O5Y_08775.
- Guanosine 3'-diphosphate 5'-triphosphate <=> Guanosine 3',5'-bis(diphosphate). Guanosine 3'-diphosphate 5'-triphosphate + H2O <=> Guanosine 3',5'-bis(diphosphate) + Orthophosphate (R03409, EC 3.6.1.11, 3.6.1.40). Catalysed by exopolyphosphatase / guanosine-5'-triphosphate,3'-diphosphate pyrophosphatase: O5Y_07755, O5Y_20045.
- Guanosine 3',5'-bis(diphosphate) <=> GDP. Guanosine 3',5'-bis(diphosphate) + H2O <=> GDP + Diphosphate (R00336, EC 3.1.7.2). Catalysed by GTP diphosphokinase / guanosine-3',5'-bis(diphosphate) 3'-diphosphatase: O5Y_13375.
- GDP <=> GTP. GTP + Pyruvate <=> GDP + Phosphoenolpyruvate (R00430, EC 2.7.1.40). Catalysed by pyruvate kinase: O5Y_15405.
- GTP <=> 3',5'-Cyclic GMP. GTP <=> 3',5'-Cyclic GMP + Diphosphate (R00434, EC 4.6.1.1). Catalysed by adenylate cyclase: O5Y_04850, O5Y_07040, O5Y_23950.
- Guanosine <=> Guanine. Guanosine + H2O <=> Guanine + D-Ribose (R01677, EC 3.2.2.1). Catalysed by purine nucleosidase: O5Y_14180.
- Guanine <=> GMP. GMP + Diphosphate <=> Guanine + 5-Phospho-alpha-D-ribose 1-diphosphate (R01229, EC 2.4.2.8). Catalysed by hypoxanthine phosphoribosyltransferase: O5Y_02985.
- Xanthosine <=> Xanthine. Xanthosine + H2O <=> Xanthine + D-Ribose (R02143, EC 3.2.2.1). Catalysed by purine nucleosidase: O5Y_14180.
- Xanthine <=> Xanthosine 5'-phosphate. Xanthosine 5'-phosphate + Diphosphate <=> Xanthine + 5-Phospho-alpha-D-ribose 1-diphosphate (R02142, EC 2.4.2.8). Catalysed by hypoxanthine phosphoribosyltransferase: O5Y_02985.
- Xanthosine 5'-phosphate <=> Xanthosine. Xanthosine 5'-phosphate + H2O <=> Xanthosine + Orthophosphate (R02719, EC 3.1.3.5). Catalysed by 5'-nucleotidase: O5Y_01490, O5Y_06745; 5'-nucleotidase: O5Y_06870.
- Xanthosine <=> Xanthine. Xanthosine + Orthophosphate <=> Xanthine + alpha-D-Ribose 1-phosphate (R02297, EC 2.4.2.1). Catalysed by purine-nucleoside phosphorylase: O5Y_09885.
- dGTP <=> dGMP. dGTP + H2O <=> dGMP + Diphosphate (R01855, EC 3.6.1.-). Catalysed by XTP/dITP diphosphohydrolase: O5Y_17965.
- dGTP <=> Deoxyguanosine. dGTP + H2O <=> Deoxyguanosine + Triphosphate (R01856, EC 3.1.5.1). Catalysed by dGTPase: O5Y_17045.
- Deoxyguanosine <=> dGMP. dGMP + H2O <=> Deoxyguanosine + Orthophosphate (R01968, EC 3.1.3.5). Catalysed by 5'-nucleotidase: O5Y_01490, O5Y_06745; 5'-nucleotidase: O5Y_06870.
- Deoxyguanosine <=> Guanine. Deoxyguanosine + Orthophosphate <=> Guanine + 2-Deoxy-D-ribose 1-phosphate (R01969, EC 2.4.2.1). Catalysed by purine-nucleoside phosphorylase: O5Y_09885.
- Dihydrofolate <=> Folate. Dihydrofolate + NAD+ <=> Folate + NADH + H+ (R02235, EC 1.5.1.3). Catalysed by dihydrofolate reductase: O5Y_20965.
- Folate <=> Tetrahydrofolate. Tetrahydrofolate + 2 NAD+ <=> Folate + 2 NADH + 2 H+ (R00937, EC 1.5.1.3). Catalysed by dihydrofolate reductase: O5Y_20965.
- Tetrahydrofolate <=> 10-Formyltetrahydrofolate. 10-Formyltetrahydrofolate + H2O <=> Formate + Tetrahydrofolate (R00944, EC 3.5.1.10). Catalysed by formyltetrahydrofolate deformylase: purU (O5Y_07600).

Name of this pathway: Metabolic pathways - Rhodococcus erythropolis CCM2595
KEGG pathway rey01100
